AGORA2 Streptococcus agalactiae GB00018: genome-scale metabolic model of Streptococcus agalactiae GB00018 (version 2.01)
AGORA2 reconstructs the metabolism of human-associated microbes: drafts from KBase/ModelSEED refined with the DEMETER pipeline (Heinken et al. 2023, PMID 36658342).

The model has 2210 reactions, 1983 metabolites and 901 genes. Metabolites by compartment: cytosol 1517, extracellular space 466.

Subsystems (reactions, genes):
- Exchange/demand reaction: 480, 120
- Transport, extracellular: 474, 136
- Drug metabolism: 174, 3
- Glycerophospholipid metabolism: 134, 43
- Fatty acid synthesis: 120, 9
- Nucleotide interconversion: 70, 49
- Cell wall biosynthesis: 60, 33
- Glycolysis/gluconeogenesis: 34, 46
- Folate metabolism: 29, 29
- Xenobiotics metabolism: 27, 22
- Methionine and cysteine metabolism: 24, 30
- Pyruvate metabolism: 23, 37
- Pyrimidine synthesis: 22, 21
- Arginine and proline metabolism: 19, 25
- Starch and sucrose metabolism: 19, 12
- Ubiquinone and other terpenoid-quinone biosynthesis: 18, 1
- Pentose phosphate pathway: 18, 33
- Pentose and glucuronate interconversions: 18, 23
- Aminosugar metabolism: 18, 31
- Peptide metabolism: 18, 3
- Glycine, serine, alanine, and threonine metabolism: 17, 18
- Fructose and mannose metabolism: 16, 25
- Flavonoid, isoflavonoid, and polyphenol metabolism: 16, 12
- Purine catabolism: 14, 16
- Reactions with no subsystem: 14, 18
- NAD metabolism: 14, 17
- Vitamin B2 metabolism: 13, 15
- Histidine metabolism: 13, 6
- Pyrimidine catabolism: 12, 13
- Valine, leucine, and isoleucine metabolism: 12, 6
- Fatty acid oxidation: 11, 11
- Purine synthesis: 11, 11
- Phenylalanine metabolism: 11, 16
- CoA synthesis: 10, 11
- Vitamin B12 metabolism: 10, 0
- Thiamine metabolism: 10, 18
- Propanoate metabolism: 9, 17
- Terpenoid backbone biosynthesis: 9, 7
- Alanine and aspartate metabolism: 8, 8
- Galactose metabolism: 8, 9
- Miscellaneous: 8, 11
- Vitamin B6 metabolism: 7, 7
- Beta-alanine metabolism: 7, 11
- Heme synthesis: 7, 1
- Squalene and cholesterol synthesis: 7, 14
- Tryptophan metabolism: 6, 6
- Lysine metabolism: 6, 5
- Glutamate metabolism: 6, 6
- Glyoxylate and dicarboxylate metabolism: 6, 6
- Inositol phosphate metabolism: 6, 5
- Butanoate metabolism: 5, 10
- Sulfur metabolism: 5, 11
- Glutathione metabolism: 5, 7
- Cholesterol metabolism: 5, 4
- Urea cycle: 5, 5
- Nucleotide salvage pathway: 4, 8
- Nucleotide sugar metabolism: 4, 9
- Bile acid metabolism: 4, 8
- Tetrahydrobiopterin metabolism: 4, 4
- O-glycan degradation: 4, 1
- Vitamin A metabolism: 4, 6
- Tyrosine metabolism: 3, 7
- Geraniol degradation: 3, 5
- Fatty acid biosynthesis: 3, 1
- Benzoate degradation: 2, 3
- Zeatin biosynthesis: 2, 2
- Toluene degradation: 2, 2
- Aminobenzoate degradation: 2, 2
- Plant polysaccharide degradation: 2, 2
- N-glycan degradation: 2, 1
- Ascorbate and aldarate metabolism: 2, 4
- Biotin metabolism: 2, 5
- Atrazine degradation: 2, 4
- C5-branched dibasic acid metabolism: 2, 4
- tRNA Charging: 2, 1
- Lipopolysaccharide biosynthesis: 2, 3
- Histone phosphorylation: 2, 4
- Limonene and pinene degradation: 2, 2
- Unassigned: 2, 7
- Selenoamino acid metabolism: 2, 4
- ROS detoxification: 2, 2
- Taurine and hypotaurine metabolism: 2, 4
- Others: 2, 5
- Carbon fixation pathways in prokaryotes: 1, 1
- Steroid metabolism: 1, 1
- Sphingolipid metabolism: 1, 2
- Biosynthesis of siderophore group nonribosomal peptides: 1, 3
- Primary amine metabolism: 1, 4
- Citric acid cycle: 1, 2
- Cyanoamino acid metabolism: 1, 3
- Oxidative phosphorylation: 1, 2
- Lipoate metabolism: 1, 2
- CoA catabolism: 1, 1
- Bile acid synthesis: 1, 3